Metabolic pathways - Marilutibacter alkalisoli (part 2 of 7)
KEGG pathway lyj01100
Organism: Marilutibacter alkalisoli (Prokaryotes > Bacteria > other Gammaproteobacteria > Marilutibacter)
The steps and any description are KEGG's general ones. This genome's genes are matched to them by orthology.

Heme biosynthesis, plants and bacteria, glutamate => heme (module M00121, complete in this genome):
Step 5: Porphobilinogen <=> Hydroxymethylbilane. 4 Porphobilinogen + H2O <=> Hydroxymethylbilane + 4 Ammonia (R00084, EC 2.5.1.61). Catalysed by hydroxymethylbilane synthase: hemC (FKV23_14860).
Step 6: Hydroxymethylbilane <=> Uroporphyrinogen III. Hydroxymethylbilane <=> Uroporphyrinogen III + H2O (R03165, EC 4.2.1.75). Catalysed by uroporphyrinogen-III synthase: FKV23_15875.
Step 7: Uroporphyrinogen III <=> Coproporphyrinogen III. Uroporphyrinogen III <=> Coproporphyrinogen III + 4 CO2 (R03197, EC 4.1.1.37). Catalysed by uroporphyrinogen decarboxylase: FKV23_03770.
Step 8: Coproporphyrinogen III <=> Protoporphyrinogen IX. Coproporphyrinogen III + Oxygen <=> Protoporphyrinogen IX + 2 CO2 + 2 H2O (R03220, EC 1.3.3.3). Catalysed by coproporphyrinogen III oxidase: hemF (FKV23_15845). Alternatively: Coproporphyrinogen III + 2 S-Adenosyl-L-methionine <=> Protoporphyrinogen IX + 2 CO2 + 2 L-Methionine + 2 5'-Deoxyadenosine (R06895, EC 1.3.98.3). Catalysed by oxygen-independent coproporphyrinogen III oxidase: hemN (FKV23_05645), FKV23_15360.
Step 9: Protoporphyrinogen IX <=> Protoporphyrin. Protoporphyrinogen IX + 3 Acceptor <=> Protoporphyrin + 3 Reduced acceptor (R12605, EC 1.3.99.-). Catalysed by protoporphyrinogen IX oxidase: FKV23_05370, FKV23_14275.
Step 10: Protoporphyrin <=> Heme. Protoporphyrin + Fe2+ <=> Heme + 2 H+ (R00310, EC 4.98.1.1). Catalysed by protoporphyrin/coproporphyrin ferrochelatase: FKV23_16535.

Histidine biosynthesis, PRPP => histidine (module M00026, complete in this genome):
Step 1: 5-Phospho-alpha-D-ribose 1-diphosphate <=> 1-(5-Phospho-D-ribosyl)-ATP. 1-(5-Phospho-D-ribosyl)-ATP + Diphosphate <=> ATP + 5-Phospho-alpha-D-ribose 1-diphosphate (R01071, EC 2.4.2.17). Catalysed by ATP phosphoribosyltransferase: FKV23_10095.
Step 2: 1-(5-Phospho-D-ribosyl)-ATP <=> Phosphoribosyl-AMP. 1-(5-Phospho-D-ribosyl)-ATP + H2O <=> Phosphoribosyl-AMP + Diphosphate (R04035, EC 3.6.1.31). Catalysed by phosphoribosyl-AMP cyclohydrolase / phosphoribosyl-ATP pyrophosphohydrolase: FKV23_10060.
Step 3: Phosphoribosyl-AMP <=> 5-(5-Phospho-D-ribosylaminoformimino)-1-(5-phosphoribosyl)-imidazole-4-carboxamide. Phosphoribosyl-AMP + H2O <=> 5-(5-Phospho-D-ribosylaminoformimino)-1-(5-phosphoribosyl)-imidazole-4-carboxamide (R04037, EC 3.5.4.19). Catalysed by phosphoribosyl-AMP cyclohydrolase / phosphoribosyl-ATP pyrophosphohydrolase: FKV23_10060.
Step 4: 5-(5-Phospho-D-ribosylaminoformimino)-1-(5-phosphoribosyl)-imidazole-4-carboxamide <=> N-(5'-Phospho-D-1'-ribulosylformimino)-5-amino-1-(5''-phospho-D-ribosyl)-4-imidazolecarboxamide (R04640, EC 5.3.1.16). Catalysed by phosphoribosylformimino-5-aminoimidazole carboxamide ribotide isomerase: hisA (FKV23_10070).
Step 5: N-(5'-Phospho-D-1'-ribulosylformimino)-5-amino-1-(5''-phospho-D-ribosyl)-4-imidazolecarboxamide <=> D-erythro-1-(Imidazol-4-yl)glycerol 3-phosphate. N-(5'-Phospho-D-1'-ribulosylformimino)-5-amino-1-(5''-phospho-D-ribosyl)-4-imidazolecarboxamide + L-Glutamine <=> D-erythro-1-(Imidazol-4-yl)glycerol 3-phosphate + 1-(5'-Phosphoribosyl)-5-amino-4-imidazolecarboxamide + L-Glutamate (R04558, EC 4.3.2.10). Catalysed by imidazole glycerol-phosphate synthase subunit HisF: hisF (FKV23_10065); imidazole glycerol-phosphate synthase subunit HisH: hisH (FKV23_10075).
Step 6: D-erythro-1-(Imidazol-4-yl)glycerol 3-phosphate <=> 3-(Imidazol-4-yl)-2-oxopropyl phosphate. D-erythro-1-(Imidazol-4-yl)glycerol 3-phosphate <=> 3-(Imidazol-4-yl)-2-oxopropyl phosphate + H2O (R03457, EC 4.2.1.19). Catalysed by imidazoleglycerol-phosphate dehydratase / histidinol-phosphatase: hisB (FKV23_10080).
Step 7: 3-(Imidazol-4-yl)-2-oxopropyl phosphate <=> L-Histidinol phosphate. L-Histidinol phosphate + 2-Oxoglutarate <=> 3-(Imidazol-4-yl)-2-oxopropyl phosphate + L-Glutamate (R03243, EC 2.6.1.9). Catalysed by histidinol-phosphate aminotransferase: FKV23_08475, FKV23_10085.
Step 8: L-Histidinol phosphate <=> L-Histidinol. L-Histidinol phosphate + H2O <=> L-Histidinol + Orthophosphate (R03013, EC 3.1.3.15). Catalysed by imidazoleglycerol-phosphate dehydratase / histidinol-phosphatase: hisB.
Step 9: L-Histidinol <=> L-Histidinal. L-Histidinol + NAD+ <=> L-Histidinal + NADH + H+ (R03012, EC 1.1.1.23). Catalysed by histidinol dehydrogenase: hisD (FKV23_10090).
Step 10: L-Histidinal <=> L-Histidine. L-Histidinal + H2O + NAD+ <=> L-Histidine + NADH + H+ (R01163, EC 1.1.1.23). Catalysed by histidinol dehydrogenase: hisD.

Glycolysis (Embden-Meyerhof pathway), glucose => pyruvate (module M00001, complete in this genome):
Step 1: alpha-D-Glucose <=> alpha-D-Glucose 6-phosphate. ATP + alpha-D-Glucose <=> ADP + alpha-D-Glucose 6-phosphate (R01786, EC 2.7.1.2). Catalysed by glucokinase: FKV23_07625, glk (FKV23_16045), FKV23_16150.
Step 2: alpha-D-Glucose 6-phosphate <=> D-Fructose 6-phosphate (R13199, EC 5.3.1.9). Catalysed by glucose-6-phosphate isomerase: FKV23_06465.
Step 3: D-Fructose 6-phosphate <=> D-Fructose 1,6-bisphosphate. ATP + D-Fructose 6-phosphate <=> ADP + D-Fructose 1,6-bisphosphate (R00756, EC 2.7.1.11). Catalysed by ATP-dependent phosphofructokinase / diphosphate-dependent phosphofructokinase: FKV23_02660.
Step 4: D-Fructose 1,6-bisphosphate <=> Glycerone phosphate + D-Glyceraldehyde 3-phosphate (R01068, EC 4.1.2.13). Catalysed by fructose-bisphosphate aldolase, class I: FKV23_03205.
Step 5: Glycerone phosphate <=> D-Glyceraldehyde 3-phosphate. D-Glyceraldehyde 3-phosphate <=> Glycerone phosphate (R01015, EC 5.3.1.1). Catalysed by triosephosphate isomerase (TIM): FKV23_06690.
Step 6: D-Glyceraldehyde 3-phosphate <=> 3-Phospho-D-glyceroyl phosphate. D-Glyceraldehyde 3-phosphate + Orthophosphate + NAD+ <=> 3-Phospho-D-glyceroyl phosphate + NADH + H+ (R01061, EC 1.2.1.12). Catalysed by glyceraldehyde 3-phosphate dehydrogenase (phosphorylating): gap (FKV23_03145).
Step 7: 3-Phospho-D-glyceroyl phosphate <=> 3-Phospho-D-glycerate. ATP + 3-Phospho-D-glycerate <=> ADP + 3-Phospho-D-glyceroyl phosphate (R01512, EC 2.7.2.3). Catalysed by phosphoglycerate kinase: FKV23_03175.
Step 8: 3-Phospho-D-glycerate <=> 2-Phospho-D-glycerate. 2-Phospho-D-glycerate <=> 3-Phospho-D-glycerate (R01518, EC 5.4.2.12). Catalysed by 2,3-bisphosphoglycerate-independent phosphoglycerate mutase: FKV23_01065.
Step 9: 2-Phospho-D-glycerate <=> Phosphoenolpyruvate. 2-Phospho-D-glycerate <=> Phosphoenolpyruvate + H2O (R00658, EC 4.2.1.11). Catalysed by enolase 1/2/3: FKV23_05470.
Step 10: Phosphoenolpyruvate <=> Pyruvate. ATP + Pyruvate <=> ADP + Phosphoenolpyruvate (R00200, EC 2.7.1.40). Catalysed by pyruvate kinase: pyk (FKV23_03200).

Lysine biosynthesis, succinyl-DAP pathway, aspartate => lysine (module M00016, complete in this genome):
Step 1: L-Aspartate <=> 4-Phospho-L-aspartate. ATP + L-Aspartate <=> ADP + 4-Phospho-L-aspartate (R00480, EC 2.7.2.4). Catalysed by bifunctional aspartokinase / homoserine dehydrogenase 1: thrA (FKV23_02610); bifunctional diaminopimelate decarboxylase / aspartate kinase: FKV23_04200.
Step 2: 4-Phospho-L-aspartate <=> L-Aspartate 4-semialdehyde. L-Aspartate 4-semialdehyde + Orthophosphate + NADP+ <=> 4-Phospho-L-aspartate + NADPH + H+ (R02291, EC 1.2.1.11). Catalysed by aspartate-semialdehyde dehydrogenase: FKV23_06635.
Step 3: L-Aspartate 4-semialdehyde <=> (2S,4S)-4-Hydroxy-2,3,4,5-tetrahydrodipicolinate. L-Aspartate 4-semialdehyde + Pyruvate <=> (2S,4S)-4-Hydroxy-2,3,4,5-tetrahydrodipicolinate + H2O (R10147, EC 4.3.3.7). Catalysed by 4-hydroxy-tetrahydrodipicolinate synthase: FKV23_06420.
Step 4: (2S,4S)-4-Hydroxy-2,3,4,5-tetrahydrodipicolinate <=> 2,3,4,5-Tetrahydrodipicolinate. 2,3,4,5-Tetrahydrodipicolinate + NAD+ + H2O <=> (2S,4S)-4-Hydroxy-2,3,4,5-tetrahydrodipicolinate + NADH + H+ (R04198, EC 1.17.1.8). Catalysed by 4-hydroxy-tetrahydrodipicolinate reductase: FKV23_07710. Alternatively: 2,3,4,5-Tetrahydrodipicolinate + NADP+ + H2O <=> (2S,4S)-4-Hydroxy-2,3,4,5-tetrahydrodipicolinate + NADPH + H+ (R04199, EC 1.17.1.8). Catalysed by 4-hydroxy-tetrahydrodipicolinate reductase: FKV23_07710.
Step 5: 2,3,4,5-Tetrahydrodipicolinate <=> N-Succinyl-2-L-amino-6-oxoheptanedioate. Succinyl-CoA + 2,3,4,5-Tetrahydrodipicolinate + H2O <=> CoA + N-Succinyl-2-L-amino-6-oxoheptanedioate (R04365, EC 2.3.1.117). Catalysed by 2,3,4,5-tetrahydropyridine-2,6-dicarboxylate N-succinyltransferase: dapD (FKV23_11420).
Step 6: N-Succinyl-2-L-amino-6-oxoheptanedioate <=> N-Succinyl-LL-2,6-diaminoheptanedioate. N-Succinyl-LL-2,6-diaminoheptanedioate + 2-Oxoglutarate <=> N-Succinyl-2-L-amino-6-oxoheptanedioate + L-Glutamate (R04475, EC 2.6.1.17). Catalysed by acetylornithine/N-succinyldiaminopimelate aminotransferase: FKV23_02705.
Step 7: N-Succinyl-LL-2,6-diaminoheptanedioate <=> LL-2,6-Diaminoheptanedioate. N-Succinyl-LL-2,6-diaminoheptanedioate + H2O <=> Succinate + LL-2,6-Diaminoheptanedioate (R02734, EC 3.5.1.18). Catalysed by succinyl-diaminopimelate desuccinylase: dapE (FKV23_11410).
Step 8: LL-2,6-Diaminoheptanedioate <=> meso-2,6-Diaminoheptanedioate (R02735, EC 5.1.1.7). Catalysed by diaminopimelate epimerase: FKV23_14780.
Step 9: meso-2,6-Diaminoheptanedioate <=> L-Lysine. meso-2,6-Diaminoheptanedioate <=> L-Lysine + CO2 (R00451, EC 4.1.1.20). Catalysed by bifunctional diaminopimelate decarboxylase / aspartate kinase: FKV23_04200.

Cobalamin biosynthesis, cobyrinate a,c-diamide => cobalamin (module M00122, complete in this genome):
Step 1: Cob(II)yrinate a,c diamide <=> Adenosyl cobyrinate a,c diamide. 2 ATP + 2 Cob(II)yrinate a,c diamide + [Reduced NADPH---hemoprotein reductase] <=> 2 Triphosphate + 2 Adenosyl cobyrinate a,c diamide + [Oxidized NADPH---hemoprotein reductase] (R12184, EC 2.5.1.17). Catalysed by cob(I)alamin adenosyltransferase: FKV23_12335; cob(I)alamin adenosyltransferase: cobO (FKV23_13120).
Step 2: Adenosyl cobyrinate a,c diamide <=> Adenosyl cobyrinate hexaamide. Adenosyl cobyrinate a,c diamide + 4 L-Glutamine + 4 ATP + 4 H2O <=> Adenosyl cobyrinate hexaamide + 4 L-Glutamate + 4 Orthophosphate + 4 ADP (R05225, EC 6.3.5.10). Catalysed by adenosylcobyric acid synthase: FKV23_13100.
Step 3: Adenosyl cobyrinate hexaamide <=> Adenosyl cobinamide. ATP + Adenosyl cobyrinate hexaamide + (R)-1-Aminopropan-2-ol <=> ADP + Orthophosphate + Adenosyl cobinamide (R07302, EC 6.3.1.10). Catalysed by cobalamin biosynthesis protein CobC: FKV23_13105; adenosylcobinamide-phosphate synthase: FKV23_13110.
Step 4: Adenosyl cobinamide <=> Adenosyl cobinamide phosphate. Adenosyl cobinamide + ATP <=> Adenosyl cobinamide phosphate + ADP (R05221, EC 2.7.1.156). Catalysed by adenosylcobinamide kinase / adenosylcobinamide-phosphate guanylyltransferase: cobU (FKV23_13095). Alternatively: Adenosyl cobinamide + GTP <=> Adenosyl cobinamide phosphate + GDP (R06558, EC 2.7.1.156). Catalysed by adenosylcobinamide kinase / adenosylcobinamide-phosphate guanylyltransferase: cobU.
* Alternative to steps 3-4: Adenosyl cobyrinate hexaamide <=> Adenosyl cobinamide phosphate. Adenosyl cobyrinate hexaamide + D-1-Aminopropan-2-ol O-phosphate + ATP <=> Adenosyl cobinamide phosphate + ADP + Orthophosphate (R06529, EC 6.3.1.10). Catalysed by cobalamin biosynthesis protein CobC: FKV23_13105; adenosylcobinamide-phosphate synthase: FKV23_13110.
Step 5: Adenosyl cobinamide phosphate <=> Adenosine-GDP-cobinamide. Adenosyl cobinamide phosphate + GTP <=> Adenosine-GDP-cobinamide + Diphosphate (R05222, EC 2.7.7.62). Catalysed by adenosylcobinamide kinase / adenosylcobinamide-phosphate guanylyltransferase: cobU.
Step 6: New starting compound: Dimethylbenzimidazole <=> N1-(5-Phospho-alpha-D-ribosyl)-5,6-dimethylbenzimidazole. Nicotinate D-ribonucleotide + Dimethylbenzimidazole <=> Nicotinate + N1-(5-Phospho-alpha-D-ribosyl)-5,6-dimethylbenzimidazole + H+ (R04148, EC 2.4.2.21). Catalysed by nicotinate-nucleotide--dimethylbenzimidazole phosphoribosyltransferase: cobT (FKV23_13090).
Step 7: N1-(5-Phospho-alpha-D-ribosyl)-5,6-dimethylbenzimidazole <=> alpha-Ribazole. N1-(5-Phospho-alpha-D-ribosyl)-5,6-dimethylbenzimidazole + H2O <=> alpha-Ribazole + Orthophosphate (R04594, EC 3.1.3.73). Catalysed by alpha-ribazole phosphatase: FKV23_13085.
Step 8: Adenosine-GDP-cobinamide + alpha-Ribazole <=> Cobamide coenzyme. Cobamide coenzyme + GMP <=> Adenosine-GDP-cobinamide + alpha-Ribazole (R05223, EC 2.7.8.26). Catalysed by adenosylcobinamide-GDP ribazoletransferase: FKV23_13080.

Pimeloyl-ACP biosynthesis, BioC-BioH pathway, malonyl-ACP => pimeloyl-ACP (module M00572, complete in this genome):
Step 1: Malonyl-[acyl-carrier protein] <=> Malonyl-[acp] methyl ester. S-Adenosyl-L-methionine + Malonyl-[acyl-carrier protein] <=> S-Adenosyl-L-homocysteine + Malonyl-[acp] methyl ester (R09543, EC 2.1.1.197). Catalysed by malonyl-CoA O-methyltransferase: bioC (FKV23_16390).
Step 2: Malonyl-[acp] methyl ester <=> 3-Ketoglutaryl-[acp] methyl ester. Malonyl-[acp] methyl ester + Malonyl-[acyl-carrier protein] <=> 3-Ketoglutaryl-[acp] methyl ester + CO2 + Acyl-carrier protein (R10115, EC 2.3.1.179, 2.3.1.41). Catalysed by 3-oxoacyl-[acyl-carrier-protein] synthase I: FKV23_15775; 3-oxoacyl-[acyl-carrier-protein] synthase II: fabF.
Step 3: 3-Ketoglutaryl-[acp] methyl ester <=> 3-Hydroxyglutaryl-[acp] methyl ester. 3-Ketoglutaryl-[acp] methyl ester + NADPH + H+ <=> 3-Hydroxyglutaryl-[acp] methyl ester + NADP+ (R10116, EC 1.1.1.100). Catalysed by 3-oxoacyl-[acyl-carrier protein] reductase: FKV23_07550, fabG.
Step 4: 3-Hydroxyglutaryl-[acp] methyl ester <=> Enoylglutaryl-[acp] methyl ester. 3-Hydroxyglutaryl-[acp] methyl ester <=> Enoylglutaryl-[acp] methyl ester + H2O (R10117, EC 4.2.1.59). Catalysed by 3-hydroxyacyl-[acyl-carrier-protein] dehydratase: FKV23_00785, fabZ.
Step 5: Enoylglutaryl-[acp] methyl ester <=> Glutaryl-[acp] methyl ester. Enoylglutaryl-[acp] methyl ester + NADPH + H+ <=> Glutaryl-[acp] methyl ester + NADP+ (R10118, EC 1.3.1.10). Catalysed by enoyl-[acyl-carrier protein] reductase I: FKV23_10990.
Step 6: Glutaryl-[acp] methyl ester <=> 3-Ketopimeloyl-[acp] methyl ester. Glutaryl-[acp] methyl ester + Malonyl-[acyl-carrier protein] <=> 3-Ketopimeloyl-[acp] methyl ester + CO2 + Acyl-carrier protein (R10119, EC 2.3.1.179, 2.3.1.41). Catalysed by 3-oxoacyl-[acyl-carrier-protein] synthase I: FKV23_15775; 3-oxoacyl-[acyl-carrier-protein] synthase II: fabF.
Step 7: 3-Ketopimeloyl-[acp] methyl ester <=> 3-Hydroxypimeloyl-[acp] methyl ester. 3-Ketopimeloyl-[acp] methyl ester + NADPH + H+ <=> 3-Hydroxypimeloyl-[acp] methyl ester + NADP+ (R10120, EC 1.1.1.100). Catalysed by 3-oxoacyl-[acyl-carrier protein] reductase: FKV23_07550, fabG.
Step 8: 3-Hydroxypimeloyl-[acp] methyl ester <=> Enoylpimeloyl-[acp] methyl ester. 3-Hydroxypimeloyl-[acp] methyl ester <=> Enoylpimeloyl-[acp] methyl ester + H2O (R10121, EC 4.2.1.59). Catalysed by 3-hydroxyacyl-[acyl-carrier-protein] dehydratase: FKV23_00785, fabZ.
Step 9: Enoylpimeloyl-[acp] methyl ester <=> Pimeloyl-[acyl-carrier protein] methyl ester. Enoylpimeloyl-[acp] methyl ester + NADPH + H+ <=> Pimeloyl-[acyl-carrier protein] methyl ester + NADP+ (R10122, EC 1.3.1.10). Catalysed by enoyl-[acyl-carrier protein] reductase I: FKV23_10990.
Step 10: Pimeloyl-[acyl-carrier protein] methyl ester <=> Pimeloyl-[acyl-carrier protein]. Pimeloyl-[acyl-carrier protein] methyl ester + H2O <=> Pimeloyl-[acyl-carrier protein] + Methanol (R09725, EC 3.1.1.85). Catalysed by pimeloyl-[acyl-carrier protein] methyl ester esterase: bioH (FKV23_16385).

Riboflavin biosynthesis, plants and bacteria, GTP => riboflavin/FMN/FAD (module M00125, complete in this genome):
Step 1: GTP <=> 2,5-Diamino-6-(5-phospho-D-ribosylamino)pyrimidin-4(3H)-one. GTP + 4 H2O <=> Formate + 2,5-Diamino-6-(5-phospho-D-ribosylamino)pyrimidin-4(3H)-one + 2 Orthophosphate (R00425, EC 3.5.4.25). Catalysed by 3,4-dihydroxy 2-butanone 4-phosphate synthase / GTP cyclohydrolase II: ribB (FKV23_13430).
Step 2: 2,5-Diamino-6-(5-phospho-D-ribosylamino)pyrimidin-4(3H)-one <=> 5-Amino-6-(5'-phosphoribosylamino)uracil. 2,5-Diamino-6-(5-phospho-D-ribosylamino)pyrimidin-4(3H)-one + H2O <=> 5-Amino-6-(5'-phosphoribosylamino)uracil + Ammonia (R03459, EC 3.5.4.26). Catalysed by diaminohydroxyphosphoribosylaminopyrimidine deaminase / 5-amino-6-(5-phosphoribosylamino)uracil reductase: ribD (FKV23_13445).
Step 3: 5-Amino-6-(5'-phosphoribosylamino)uracil <=> 5-Amino-6-(5'-phospho-D-ribitylamino)uracil. 5-Amino-6-(5'-phospho-D-ribitylamino)uracil + NADP+ <=> 5-Amino-6-(5'-phosphoribosylamino)uracil + NADPH + H+ (R03458, EC 1.1.1.193). Catalysed by diaminohydroxyphosphoribosylaminopyrimidine deaminase / 5-amino-6-(5-phosphoribosylamino)uracil reductase: ribD.
Step 4: 5-Amino-6-(5'-phospho-D-ribitylamino)uracil <=> 5-Amino-6-(1-D-ribitylamino)uracil. 5-Amino-6-(5'-phospho-D-ribitylamino)uracil + H2O <=> 5-Amino-6-(1-D-ribitylamino)uracil + Orthophosphate (R07280, EC 3.1.3.104). Catalysed by FMN hydrolase / 5-amino-6-(5-phospho-D-ribitylamino)uracil phosphatase: FKV23_14540.
Step 5: New starting compound: D-Ribulose 5-phosphate <=> L-3,4-Dihydroxybutan-2-one 4-phosphate. D-Ribulose 5-phosphate <=> L-3,4-Dihydroxybutan-2-one 4-phosphate + Formate (R07281, EC 4.1.99.12). Catalysed by 3,4-dihydroxy 2-butanone 4-phosphate synthase / GTP cyclohydrolase II: ribB.
Step 6: 5-Amino-6-(1-D-ribitylamino)uracil + L-3,4-Dihydroxybutan-2-one 4-phosphate <=> 6,7-Dimethyl-8-(D-ribityl)lumazine. 5-Amino-6-(1-D-ribitylamino)uracil + L-3,4-Dihydroxybutan-2-one 4-phosphate <=> 6,7-Dimethyl-8-(D-ribityl)lumazine + 2 H2O + Orthophosphate (R04457, EC 2.5.1.78). Catalysed by 6,7-dimethyl-8-ribityllumazine synthase: FKV23_13425.
Step 7: 6,7-Dimethyl-8-(D-ribityl)lumazine <=> Riboflavin. 2 6,7-Dimethyl-8-(D-ribityl)lumazine <=> Riboflavin + 5-Amino-6-(1-D-ribitylamino)uracil (R00066, EC 2.5.1.9). Catalysed by riboflavin synthase: FKV23_13435.
Step 8: Riboflavin <=> FMN. ATP + Riboflavin <=> ADP + FMN (R00549, EC 2.7.1.26). Catalysed by riboflavin kinase / FMN adenylyltransferase: FKV23_11220.
Step 9: FMN <=> FAD. ATP + FMN <=> Diphosphate + FAD (R00161, EC 2.7.7.2). Catalysed by riboflavin kinase / FMN adenylyltransferase: FKV23_11220.

Leucine degradation, leucine => acetoacetate + acetyl-CoA (module M00036, complete in this genome):
Step 1: L-Leucine <=> 4-Methyl-2-oxopentanoate. L-Leucine + 2-Oxoglutarate <=> 4-Methyl-2-oxopentanoate + L-Glutamate (R01090, EC 2.6.1.42). Catalysed by branched-chain amino acid aminotransferase: FKV23_02565, FKV23_03385, FKV23_04495.
Step 2: 4-Methyl-2-oxopentanoate + Enzyme N6-(lipoyl)lysine => [Dihydrolipoyllysine-residue (2-methylpropanoyl)transferase] S-(3-methylbutanoyl)dihydrolipoyllysine. 4-Methyl-2-oxopentanoate + Thiamin diphosphate <=> 3-Methyl-1-hydroxybutyl-ThPP + CO2 (R07601, EC 1.2.4.4). Catalysed by 2-oxoisovalerate dehydrogenase E1 component subunit alpha: pdhA (FKV23_14135); 2-oxoisovalerate dehydrogenase E1 component subunit beta: FKV23_14140; 2-oxoisovalerate dehydrogenase E1 component: FKV23_08900. Then: 3-Methyl-1-hydroxybutyl-ThPP + Enzyme N6-(lipoyl)lysine <=> [Dihydrolipoyllysine-residue (2-methylpropanoyl)transferase] S-(3-methylbutanoyl)dihydrolipoyllysine + Thiamin diphosphate (R07602, EC 1.2.4.4). Catalysed by 2-oxoisovalerate dehydrogenase E1 component subunit alpha: pdhA; 2-oxoisovalerate dehydrogenase E1 component subunit beta: FKV23_14140; 2-oxoisovalerate dehydrogenase E1 component: FKV23_08900.
Step 3: [Dihydrolipoyllysine-residue (2-methylpropanoyl)transferase] S-(3-methylbutanoyl)dihydrolipoyllysine <=> 3-Methylbutanoyl-CoA + Enzyme N6-(dihydrolipoyl)lysine. 3-Methylbutanoyl-CoA + Enzyme N6-(dihydrolipoyl)lysine <=> CoA + [Dihydrolipoyllysine-residue (2-methylpropanoyl)transferase] S-(3-methylbutanoyl)dihydrolipoyllysine (R04097, EC 2.3.1.168). Catalysed by 2-oxoisovalerate dehydrogenase E2 component (dihydrolipoyl transacylase): FKV23_14145.
Step 4: Enzyme N6-(dihydrolipoyl)lysine <=> Enzyme N6-(lipoyl)lysine. Reaction R07618 (lpdA), as in step 6 of module M00009.
Step 5: From the product of step 3: 3-Methylbutanoyl-CoA <=> 3-Methylcrotonyl-CoA. 3-Methylbutanoyl-CoA + FAD <=> 3-Methylcrotonyl-CoA + FADH2 (R04095, EC 1.3.8.4). Catalysed by isovaleryl-CoA dehydrogenase: FKV23_09950.
Step 6: 3-Methylcrotonyl-CoA <=> 3-Methylglutaconyl-CoA. ATP + 3-Methylcrotonyl-CoA + HCO3- <=> ADP + Orthophosphate + 3-Methylglutaconyl-CoA (R04138, EC 6.4.1.4). Catalysed by 3-methylcrotonyl-CoA carboxylase alpha subunit: FKV23_10000; 3-methylcrotonyl-CoA carboxylase beta subunit: FKV23_09975.
Step 7: 3-Methylglutaconyl-CoA <=> (S)-3-Hydroxy-3-methylglutaryl-CoA. (S)-3-Hydroxy-3-methylglutaryl-CoA <=> 3-Methylglutaconyl-CoA + H2O (R02085, EC 4.2.1.18). Catalysed by methylglutaconyl-CoA hydratase: FKV23_09995.
Step 8: (S)-3-Hydroxy-3-methylglutaryl-CoA <=> Acetoacetate. (S)-3-Hydroxy-3-methylglutaryl-CoA <=> Acetyl-CoA + Acetoacetate (R01360, EC 4.1.3.4). Catalysed by hydroxymethylglutaryl-CoA lyase: FKV23_10005.

Gluconeogenesis, oxaloacetate => fructose-6P (module M00003, complete in this genome):
Step 1: Oxaloacetate <=> Phosphoenolpyruvate. GTP + Oxaloacetate <=> GDP + Phosphoenolpyruvate + CO2 (R00431, EC 4.1.1.32). Catalysed by phosphoenolpyruvate carboxykinase (GTP): FKV23_03625. Alternatively: ITP + Oxaloacetate <=> IDP + Phosphoenolpyruvate + CO2 (R00726, EC 4.1.1.32). Catalysed by phosphoenolpyruvate carboxykinase (GTP): FKV23_03625.
Step 2: Phosphoenolpyruvate <=> 2-Phospho-D-glycerate. Reaction R00658 (FKV23_05470), as in step 9 of module M00001.
Step 3: 2-Phospho-D-glycerate <=> 3-Phospho-D-glycerate. Reaction R01518 (FKV23_01065), as in step 8 of module M00001.
Step 4: 3-Phospho-D-glycerate <=> 3-Phospho-D-glyceroyl phosphate. Reaction R01512 (FKV23_03175), as in step 7 of module M00001.
Step 5: 3-Phospho-D-glyceroyl phosphate <=> D-Glyceraldehyde 3-phosphate. Reaction R01061 (gap), as in step 6 of module M00001.
Step 6: D-Glyceraldehyde 3-phosphate <=> Glycerone phosphate. Reaction R01015 (FKV23_06690), as in step 5 of module M00001.
Step 7: Glycerone phosphate + D-Glyceraldehyde 3-phosphate <=> D-Fructose 1,6-bisphosphate. Reaction R01068 (FKV23_03205), as in step 4 of module M00001.
Step 8: D-Fructose 1,6-bisphosphate <=> D-Fructose 6-phosphate. D-Fructose 1,6-bisphosphate + H2O <=> D-Fructose 6-phosphate + Orthophosphate (R00762, EC 3.1.3.11). Catalysed by fructose-1,6-bisphosphatase I: FKV23_00100.

Deoxyribonucleotide biosynthesis, ADP/GDP/CDP/UDP => dATP/dGTP/dCTP/dUTP (module M00053, complete in this genome):
Step 1: ADP <=> dADP. dADP + Thioredoxin disulfide + H2O <=> Thioredoxin + ADP (R02017, EC 1.17.4.1). Catalysed by ribonucleoside-diphosphate reductase alpha chain: FKV23_03160, FKV23_14500; ribonucleoside-diphosphate reductase beta chain: FKV23_03155.
Step 2: dADP <=> dATP. ATP + dADP <=> ADP + dATP (R01137, EC 2.7.4.6). Catalysed by nucleoside-diphosphate kinase: FKV23_08230.
Step 3: New starting compound: GDP <=> dGDP. dGDP + Thioredoxin disulfide + H2O <=> GDP + Thioredoxin (R02019, EC 1.17.4.1). Catalysed by ribonucleoside-diphosphate reductase alpha chain: FKV23_03160, FKV23_14500; ribonucleoside-diphosphate reductase beta chain: FKV23_03155.
Step 4: dGDP <=> dGTP. ATP + dGDP <=> ADP + dGTP (R01857, EC 2.7.4.6). Catalysed by nucleoside-diphosphate kinase: FKV23_08230.
Step 5: New starting compound: CDP <=> dCDP. dCDP + Thioredoxin disulfide + H2O <=> Thioredoxin + CDP (R02024, EC 1.17.4.1). Catalysed by ribonucleoside-diphosphate reductase alpha chain: FKV23_03160, FKV23_14500; ribonucleoside-diphosphate reductase beta chain: FKV23_03155.
Step 6: dCDP <=> dCTP. ATP + dCDP <=> ADP + dCTP (R02326, EC 2.7.4.6). Catalysed by nucleoside-diphosphate kinase: FKV23_08230.
Step 7: New starting compound: UDP <=> dUDP. dUDP + Thioredoxin disulfide + H2O <=> Thioredoxin + UDP (R02018, EC 1.17.4.1). Catalysed by ribonucleoside-diphosphate reductase alpha chain: FKV23_03160, FKV23_14500; ribonucleoside-diphosphate reductase beta chain: FKV23_03155.
Step 8: dUDP <=> dUTP. ATP + dUDP <=> ADP + dUTP (R02331, EC 2.7.4.6). Catalysed by nucleoside-diphosphate kinase: FKV23_08230.

Siroheme biosynthesis, glutamyl-tRNA => siroheme (module M00846, complete in this genome):
Step 1: L-Glutamyl-tRNA(Glu) <=> (S)-4-Amino-5-oxopentanoate. Reaction R04109 (FKV23_11955), as in step 2 of module M00121.
Step 2: (S)-4-Amino-5-oxopentanoate <=> 5-Aminolevulinate. Reaction R02272 (hemL), as in step 3 of module M00121.
Step 3: 5-Aminolevulinate <=> Porphobilinogen. Reaction R00036 (hemB), as in step 4 of module M00121.
Step 4: Porphobilinogen <=> Hydroxymethylbilane. Reaction R00084 (hemC), as in step 5 of module M00121.
Step 5: Hydroxymethylbilane <=> Uroporphyrinogen III. Reaction R03165 (FKV23_15875), as in step 6 of module M00121.
Step 6: Uroporphyrinogen III <=> Precorrin 2. 2 S-Adenosyl-L-methionine + Uroporphyrinogen III <=> 2 S-Adenosyl-L-homocysteine + Precorrin 2 (R03194, EC 2.1.1.107). Catalysed by uroporphyrin-III C-methyltransferase / precorrin-2 dehydrogenase / sirohydrochlorin ferrochelatase: cobA (FKV23_04015); uroporphyrin-III C-methyltransferase: cobA (FKV23_03225); uroporphyrin-III C-methyltransferase: FKV23_15880.
Step 7: Precorrin 2 <=> Sirohydrochlorin. Precorrin 2 + NAD+ <=> Sirohydrochlorin + NADH + H+ (R03947, EC 1.3.1.76). Catalysed by uroporphyrin-III C-methyltransferase / precorrin-2 dehydrogenase / sirohydrochlorin ferrochelatase: cobA; precorrin-2 dehydrogenase: FKV23_03265.
Step 8: Sirohydrochlorin <=> Siroheme. Siroheme + 2 H+ <=> Fe2+ + Sirohydrochlorin (R02864, EC 4.99.1.4). Catalysed by uroporphyrin-III C-methyltransferase / precorrin-2 dehydrogenase / sirohydrochlorin ferrochelatase: cobA.

Arginine biosynthesis, glutamate => acetylcitrulline => arginine (module M00845, complete in this genome):
Step 1: L-Glutamate <=> N-Acetyl-L-glutamate. Acetyl-CoA + L-Glutamate <=> CoA + N-Acetyl-L-glutamate (R00259, EC 2.3.1.1). Catalysed by bifunctional N-acetylglutamate synthase/kinase: FKV23_10170.
Step 2: N-Acetyl-L-glutamate <=> N-Acetyl-L-glutamate 5-phosphate. ATP + N-Acetyl-L-glutamate <=> ADP + N-Acetyl-L-glutamate 5-phosphate (R02649, EC 2.7.2.8). Catalysed by bifunctional N-acetylglutamate synthase/kinase: FKV23_10170.
Step 3: N-Acetyl-L-glutamate 5-phosphate <=> N-Acetyl-L-glutamate 5-semialdehyde. N-Acetyl-L-glutamate 5-semialdehyde + Orthophosphate + NADP+ <=> N-Acetyl-L-glutamate 5-phosphate + NADPH + H+ (R03443, EC 1.2.1.38). Catalysed by N-acetyl-gamma-glutamyl-phosphate reductase: FKV23_10165.
Step 4: N-Acetyl-L-glutamate 5-semialdehyde <=> N-Acetylornithine. N-Acetylornithine + 2-Oxoglutarate <=> N-Acetyl-L-glutamate 5-semialdehyde + L-Glutamate (R02283, EC 2.6.1.11). Catalysed by acetylornithine/N-succinyldiaminopimelate aminotransferase: FKV23_02705.
Step 5: N-Acetylornithine + Carbamoyl phosphate <=> N-Acetyl-L-citrulline. Carbamoyl phosphate + N-Acetylornithine <=> Orthophosphate + N-Acetyl-L-citrulline (R07245, EC 2.1.3.9). Catalysed by N-acetylornithine carbamoyltransferase: FKV23_10185.
Step 6: N-Acetyl-L-citrulline <=> L-Citrulline. N-Acetyl-L-citrulline + H2O <=> Acetate + L-Citrulline (R09107, EC 3.5.1.16). Catalysed by acetylornithine deacetylase: FKV23_10175.
Step 7: L-Citrulline + L-Aspartate <=> N-(L-Arginino)succinate. ATP + L-Citrulline + L-Aspartate <=> AMP + Diphosphate + N-(L-Arginino)succinate (R01954, EC 6.3.4.5). Catalysed by argininosuccinate synthase: FKV23_10180.
Step 8: N-(L-Arginino)succinate <=> L-Arginine + Fumarate. N-(L-Arginino)succinate <=> Fumarate + L-Arginine (R01086, EC 4.3.2.1). Catalysed by argininosuccinate lyase: argH (FKV23_10160).

PreQ1 biosynthesis, GTP => 7-Aminomethyl-7-deazaguanine (module M00988, complete in this genome):
Step 1: GTP <=> Formamidopyrimidine nucleoside triphosphate. Reaction R00428 (folE, FKV23_10225), as in step 1 of module M00126.
Step 2: Formamidopyrimidine nucleoside triphosphate <=> 2,5-Diaminopyrimidine nucleoside triphosphate. Reaction R05046 (folE, FKV23_10225), as in step 2 of module M00126.
Step 3: 2,5-Diaminopyrimidine nucleoside triphosphate <=> 2,5-Diamino-6-(5'-triphosphoryl-3',4'-trihydroxy-2'-oxopentyl)-amino-4-oxopyrimidine. Reaction R05048 (folE, FKV23_10225), as in step 3 of module M00126.
Step 4: 2,5-Diamino-6-(5'-triphosphoryl-3',4'-trihydroxy-2'-oxopentyl)-amino-4-oxopyrimidine <=> 7,8-Dihydroneopterin 3'-triphosphate. Reaction R04639 (folE, FKV23_10225), as in step 4 of module M00126.
Step 5: 7,8-Dihydroneopterin 3'-triphosphate <=> 6-Carboxy-5,6,7,8-tetrahydropterin. 7,8-Dihydroneopterin 3'-triphosphate + H2O <=> 6-Carboxy-5,6,7,8-tetrahydropterin + Acetaldehyde + Triphosphate (R09959, EC 4.1.2.50). Catalysed by 6-pyruvoyltetrahydropterin/6-carboxytetrahydropterin synthase: queD (FKV23_02195).
Step 6: 6-Carboxy-5,6,7,8-tetrahydropterin <=> 7-Carboxy-7-carbaguanine. 6-Carboxy-5,6,7,8-tetrahydropterin <=> 7-Carboxy-7-carbaguanine + Ammonia (R10002, EC 4.3.99.3). Catalysed by 7-carboxy-7-deazaguanine synthase: queE (FKV23_12955).
Step 7: 7-Carboxy-7-carbaguanine <=> 7-Cyano-7-carbaguanine. 2 ATP + Ammonia + 7-Carboxy-7-carbaguanine <=> 2 AMP + 2 Diphosphate + 7-Cyano-7-carbaguanine (R09978, EC 6.3.4.20). Catalysed by 7-cyano-7-deazaguanine synthase: queC (FKV23_12950).
Step 8: 7-Cyano-7-carbaguanine <=> 7-Aminomethyl-7-carbaguanine. 7-Aminomethyl-7-carbaguanine + 2 NADP+ <=> 7-Cyano-7-carbaguanine + 2 NADPH + 2 H+ (R07605, EC 1.7.1.13). Catalysed by 7-cyano-7-deazaguanine reductase: queF (FKV23_00725).

Methylcitrate cycle (module M00982, complete in this genome):
Step 1: Oxaloacetate + Propanoyl-CoA <=> 2-Methylcitrate. 2-Methylcitrate + CoA <=> Propanoyl-CoA + Oxaloacetate + H2O (R00931, EC 2.3.3.5). Catalysed by 2-methylcitrate synthase: prpC.
Step 2: 2-Methylcitrate <=> 2-Methyl-trans-aconitate. 2-Methylcitrate <=> 2-Methyl-trans-aconitate + H2O (R11263, EC 4.2.1.117). Catalysed by 2-methylcitrate dehydratase (2-methyl-trans-aconitate forming): acnD (FKV23_02120).
Step 3: 2-Methyl-trans-aconitate <=> (Z)-But-2-ene-1,2,3-tricarboxylate (R11264, EC 5.3.3.-). Catalysed by 2-methylaconitate isomerase: prpF (FKV23_02115).
Step 4: (Z)-But-2-ene-1,2,3-tricarboxylate <=> (2S,3R)-3-Hydroxybutane-1,2,3-tricarboxylate. (2S,3R)-3-Hydroxybutane-1,2,3-tricarboxylate <=> (Z)-But-2-ene-1,2,3-tricarboxylate + H2O (R04425, EC 4.2.1.99). Catalysed by aconitate hydratase 2 / 2-methylisocitrate dehydratase: acnB; aconitate hydratase A / 2-methylisocitrate dehydratase: acnA.
Step 5: (2S,3R)-3-Hydroxybutane-1,2,3-tricarboxylate <=> Succinate. (2S,3R)-3-Hydroxybutane-1,2,3-tricarboxylate <=> Pyruvate + Succinate (R00409, EC 4.1.3.30). Catalysed by isocitrate/methylisocitrate lyase: aceA (FKV23_15685); methylisocitrate lyase: prpB (FKV23_04935).
Step 6: Succinate <=> Fumarate. Reaction R02164 (FKV23_08855, FKV23_08850, sdhC, sdhD), as in step 8 of module M00009.
Step 7: Fumarate <=> (S)-Malate. Reaction R01082 (FKV23_08980, FKV23_07400), as in step 9 of module M00009.
Step 8: (S)-Malate <=> Oxaloacetate. Reaction R00342 (FKV23_11660), as in step 10 of module M00009.

UDP-MurNAc biosynthesis, Fru-6P => UDP-MurNAc (module M00995, complete in this genome):
Step 1: D-Fructose 6-phosphate <=> D-Glucosamine 6-phosphate. L-Glutamine + D-Fructose 6-phosphate <=> L-Glutamate + D-Glucosamine 6-phosphate (R00768, EC 2.6.1.16). Catalysed by glutamine---fructose-6-phosphate transaminase (isomerizing): glmS (FKV23_02110), FKV23_16195.
Step 2: D-Glucosamine 6-phosphate <=> alpha-D-Glucosamine 1-phosphate. alpha-D-Glucosamine 1-phosphate <=> D-Glucosamine 6-phosphate (R02060, EC 5.4.2.10). Catalysed by phosphoglucosamine mutase: glmM (FKV23_06675).
